Cardiolipin Biosynthesis CL(18:1(9Z)/20:4(5Z,8Z,11Z,14Z)/18:2(9Z,11Z)/18:2(9Z,11Z)) (SMP0215607)

Organism: Homo sapiens
Category: Metabolite Pathway / Metabolic

Summary:
Cardiolipin (CL) is an important component of the inner mitochondrial membrane where it constitutes about 20% of the total lipid composition. It is essential for the optimal function of numerous enzymes that are involved in mitochondrial energy metabolism (Wikipedia). Cardiolipin biosynthesis occurs mainly in the mitochondria, but there also exists an alternative synthesis route for CDP-diacylglycerol that takes place in the endoplasmic reticulum. This second route may supplement this pathway. All membrane-localized enzymes are coloured dark green in the image. First, dihydroxyacetone phosphate (or glycerone phosphate) from glycolysis is used by the cytosolic enzyme glycerol-3-phosphate dehydrogenase [NAD(+)] to synthesize sn-glycerol 3-phosphate. Second, the mitochondrial outer membrane enzyme glycerol-3-phosphate acyltransferase esterifies an acyl-group to the sn-1 position of sn-glycerol 3-phosphate to form 1-acyl-sn-glycerol 3-phosphate (lysophosphatidic acid or LPA). Third, the enzyme 1-acyl-sn-glycerol-3-phosphate acyltransferase converts LPA into phosphatidic acid (PA or 1,2-diacyl-sn-glycerol 3-phosphate) by esterifying an acyl-group to the sn-2 position of the glycerol backbone. PA is then transferred to the inner mitochondrial membrane to continue cardiolipin synthesis. Fourth, magnesium-dependent phosphatidate cytidylyltransferase catalyzes the conversion of PA into CDP-diacylglycerol. Fifth, CDP-diacylglycerol--glycerol-3-phosphate 3-phosphatidyltransferase synthesizes phosphatidylglycerophosphate (PGP). Sixth, phosphatidylglycerophosphatase and protein-tyrosine phosphatase dephosphorylates PGP to form phosphatidylglycerol (PG). Last, cardiolipin synthase catalyzes the synthesis of cardiolipin by transferring a phosphatidyl group from a second CDP-diacylglycerol to PG. It requires a divalent metal cation cofactor.

Reactions among these elements:
1. Dihydroxyacetone phosphate + NADH => Glycerol 3-phosphate + NAD; catalyst: Glycerol-3-phosphate dehydrogenase [NAD(+)], cytoplasmic (GPD1)
2. Oleoyl-CoA + Glycerol 3-phosphate => Coenzyme A + LysoPA(18:1(9Z)/0:0); catalyst: Glycerol-3-phosphate acyltransferase (GPAM), glycerol-3-phosphate acyltransferase
3. LysoPA(18:1(9Z)/0:0) + Arachidonyl-CoA => PA(18:1(9Z)/20:4(5Z,8Z,11Z,14Z)) + Coenzyme A; catalyst: 1-Acyl-sn-glycerol-3-phosphate acyltransferase epsilon (AGPAT5)
4. Cytidine triphosphate + PA(18:1(9Z)/20:4(5Z,8Z,11Z,14Z)) => Pyrophosphate + CDP-DG(18:1(9Z)/20:4(5Z,8Z,11Z,14Z)); catalyst: Phosphatidate cytidylyltransferase 2 (CDS2)
5. CDP-DG(18:1(9Z)/20:4(5Z,8Z,11Z,14Z)) + Glycerol 3-phosphate => PGP(18:1(9Z)/20:4(5Z,8Z,11Z,14Z)) + Cytidine monophosphate; catalyst: CDP-diacylglycerol--glycerol-3-phosphate 3-phosphatidyltransferase, mitochondrial (PGS1)

Proteins:
Glycerol-3-phosphate dehydrogenase [NAD(+)], cytoplasmic (GPD1, P21695); 1-Acyl-sn-glycerol-3-phosphate acyltransferase epsilon (AGPAT5, Q9NUQ2); Phosphatidate cytidylyltransferase 2 (CDS2, O95674); CDP-diacylglycerol--glycerol-3-phosphate 3-phosphatidyltransferase, mitochondrial (PGS1, Q32NB8); Phosphatidylglycerophosphatase and protein-tyrosine phosphatase 1 (PTPMT1, Q8WUK0); Cardiolipin synthase (CRLS1, Q9UJA2); Glycerol-3-phosphate acyltransferase

Genes in the diagram:
GPAM

Metabolites:
Arachidonyl-CoA; CDP-DG(18:1(9Z)/20:4(5Z,8Z,11Z,14Z)); CDP-DG(18:2(9Z,11Z)/18:2(9Z,11Z)); Coenzyme A; Cytidine monophosphate; Cytidine triphosphate; Dihydroxyacetone phosphate; Glycerol 3-phosphate; Hydrogen Ion; LysoPA(18:1(9Z)/0:0); NAD; NADH; Oleoyl-CoA; PA(18:1(9Z)/20:4(5Z,8Z,11Z,14Z)); PG(16:0/16:0); PGP(18:1(9Z)/20:4(5Z,8Z,11Z,14Z)); Phosphate; Pyrophosphate; Water

References:
PMID 16678169, PMID 21173190, PMID 22409430, PMID 18238778, PMID 24549054, PMID 7772607, PMID 14702039, PMID 17974005